AGORA2 Campylobacter coli 2548: CoA synthesis
Organism: Campylobacter coli 2548
12 reactions and 11 genes.

1. acyl-carrier protein synthase, EC 2.7.8.7
   apoprotein + CoA -> acyl carrier protein + H+ + adenosine 3,5-bismonophosphate(4-)  (cytosol)
   Genes: CCO105_RS05200

2. ATP:Pantothenate 4-Phosphotransferase, EC 2.7.1.33
   ATP + pantetheine <-> ADP + H+ + Pantetheine 4-phosphate  (cytosol)
   Genes: 887315.3.410_9.peg

3. Phosphopantetheine Adenylyltransferase (Ec 2.7.7.3)
   ATP + H+ + Pantetheine 4-phosphate -> Dephospho-CoA + Diphosphate  (cytosol)
   Genes: 887315.3.1462_15.peg

4. Dephospho Coenzyme A Kinase, EC 2.7.1.24
   ATP + Dephospho-CoA -> ADP + CoA + H+  (cytosol)
   Genes: 887315.3.559_12.peg

5. 2 dehydropantoate formaldehyde lyase 3 methyl 2 oxobutanoate forming
   2-Dehydropantoate <-> 3-methyl-2-oxobutanoate + formaldehyde  (cytosol)
   Genes: CCO105_RS01825

6. 3-methyl-2-oxobutanoate hydroxymethyltransferase, EC 2.1.2.11
   3-methyl-2-oxobutanoate + H2O + 5,10-Methylenetetrahydrofolate -> 2-Dehydropantoate + 5,6,7,8-Tetrahydrofolate  (cytosol)
   Genes: 887315.3.885.peg

7. 2 dehydropantoate 2 reductase, EC 1.1.1.169
   2-Dehydropantoate + H+ + NADPH <-> NADP+ + (R)-Pantoate  (cytosol)
   Genes: CCO105_RS08105 or ilvC [WP_002776360.1]

8. pantothenate synthase, EC 6.3.2.1
   beta-alanine + ATP + (R)-Pantoate -> AMP + H+ + (R)-Pantothenate + Diphosphate  (cytosol)
   Genes: 887315.3.886.peg

9. Pantothenate Kinase, EC 2.7.1.33
   ATP + (R)-Pantothenate -> D-4-Phosphopantothenate + ADP + H+  (cytosol)
   Genes: 887315.3.410_9.peg

10. Phosphopantothenate-Cysteine Ligase, EC 6.3.2.-, 6.3.2.5
   D-4-Phosphopantothenate + ATP + L-cysteine -> N-((R)-4-Phosphopantothenoyl)-L-cysteine + AMP + H+ + Diphosphate  (cytosol)
   Genes: CCO105_RS02015

11. Phosphopantothenoylcysteine Decarboxylase, EC 4.1.1.36
   N-((R)-4-Phosphopantothenoyl)-L-cysteine + H+ -> CO2 + Pantetheine 4-phosphate  (cytosol)
   Genes: 887315.3.1362.peg

12. (R)-4-Phosphopantothenate:L-Cysteine Ligase Ec:6.3.2.5
   D-4-Phosphopantothenate + CTP + L-cysteine -> N-((R)-4-Phosphopantothenoyl)-L-cysteine + CMP + H+ + Diphosphate  (cytosol)
   Genes: 887315.3.1362.peg

Genes: CCO105_RS01825, CCO105_RS05200, 887315.3.559_12.peg, CCO105_RS08105, ilvC, 887315.3.885.peg, 887315.3.886.peg, 887315.3.410_9.peg, 887315.3.1362.peg, CCO105_RS02015, 887315.3.1462_15.peg